Phosphatidylcholine Biosynthesis PC(22:5(7Z,10Z,13Z,16Z,19Z)/18:2(9Z,12Z)) (SMP0014948, PW015819)

Organism: Homo sapiens
Category: Metabolite Pathway / Metabolic

Summary:
Phosphatidylcholines (PC) are a class of phospholipids that incorporate a phosphocholine headgroup into a diacylglycerol backbone. They are the most abundant phospholipid in eukaryotic cell membranes and has both structural and signalling roles. In eukaryotes, there exist two phosphatidylcholine biosynthesis pathways: the Kennedy pathway and the methylation pathway. The Kennedy pathway begins with the direct phosphorylation of free choline into phosphocholine followed by conversion into CDP-choline and subsequently phosphatidylcholine. It is the major synthesis route in animals. The methylation pathway involves the 3 successive methylations of phosphatidylethanolamine to form phosphatidylcholine. The first reaction of the Kennedy pathway involves the cytosol-localized enzyme choline/ethanolamine kinase catalyzing the conversion of choline into phosphocholine. Second, choline-phosphate cytidylyltransferase, localized to the endoplasmic reticulum membrane, catalyzes the conversion of phosphocholine to CDP-choline. Last, choline/ethanolaminephosphotransferase catalyzes phosphatidylcholine biosynthesis from CDP-choline. It requires either magnesium or manganese ions as cofactors. A parallel Kennedy pathway forms phosphatidylethanolamine from ethanolamine - the only difference being a different enzyme, ethanolamine-phosphate cytidylyltransferase, catalyzing the second step. Phosphatidylethanolamine is also synthesized from phosphatidylserine in the mitochondrial membrane by phosphatidylserine decarboxylase. Phosphatidylethanolamine funnels into the methylation pathway in which phosphatidylethanolamine N-methyltransferase (PEMT) then catalyzes three sequential N-methylation steps to convert phosphatidylethanolamine to phosphatidylcholine. PEMT uses S-adenosyl-L-methionine as a methyl donor.

Reactions and transport:
1. PS(22:5(7Z,10Z,13Z,16Z,19Z)/18:2(9Z,12Z)) => Carbon dioxide + PE(22:5(7Z,10Z,13Z,16Z,19Z)/18:2(9Z,12Z)); catalyst: Phosphatidylserine decarboxylase proenzyme (PISD)
2. S-Adenosylmethionine + PE(22:5(7Z,10Z,13Z,16Z,19Z)/18:2(9Z,12Z)) => S-Adenosylhomocysteine + PE-NMe(22:5(7Z,10Z,13Z,16Z,19Z)/18:2(9Z,12Z)); catalyst: Phosphatidylethanolamine N-methyltransferase (PEMT)
3. PE-NMe(22:5(7Z,10Z,13Z,16Z,19Z)/18:2(9Z,12Z)) + S-Adenosylmethionine => PE-NMe2(22:5(7Z,10Z,13Z,16Z,19Z)/18:2(9Z,12Z)) + S-Adenosylhomocysteine; catalyst: Phosphatidylethanolamine N-methyltransferase (PEMT); EC 2.1.1.71
4. PE-NMe2(22:5(7Z,10Z,13Z,16Z,19Z)/18:2(9Z,12Z)) + S-Adenosylmethionine => S-Adenosylhomocysteine + PC(22:5(7Z,10Z,13Z,16Z,19Z)/18:2(9Z,12Z)); catalyst: Phosphatidylethanolamine N-methyltransferase (PEMT); EC 2.1.1.71
5. Ethanolamine + Adenosine triphosphate => Adenosine diphosphate + Hydrogen Ion + O-Phosphoethanolamine; catalyst: Choline kinase alpha (CHKA); EC 2.7.1.82
6. Cytidine triphosphate + O-Phosphoethanolamine => CDP-Ethanolamine + Pyrophosphate; catalyst: Ethanolamine-phosphate cytidylyltransferase (PCYT2); EC 2.7.7.14
7. CDP-Ethanolamine + DG(22:5(7Z,10Z,13Z,16Z,19Z)/18:2(9Z,12Z)/0:0) => Cytidine monophosphate + PE(22:5(7Z,10Z,13Z,16Z,19Z)/18:2(9Z,12Z)); catalyst: Choline/ethanolaminephosphotransferase 1 (CEPT1)
8. Choline + Adenosine triphosphate => Adenosine diphosphate + Phosphorylcholine; catalyst: Choline kinase alpha (CHKA)
9. Cytidine triphosphate + Phosphorylcholine => CDP-Choline + Pyrophosphate; catalyst: Choline-phosphate cytidylyltransferase A (PCYT1A); EC 2.7.7.15
10. DG(22:5(7Z,10Z,13Z,16Z,19Z)/18:2(9Z,12Z)/0:0) + CDP-Choline => Cytidine monophosphate + Hydrogen Ion + PC(22:5(7Z,10Z,13Z,16Z,19Z)/18:2(9Z,12Z)); catalyst: Choline/ethanolaminephosphotransferase 1 (CEPT1)

Proteins:
Phosphatidylethanolamine N-methyltransferase (PEMT, Q9UBM1); Phosphatidylserine decarboxylase proenzyme (PISD, Q9UG56); Ethanolamine-phosphate cytidylyltransferase (PCYT2, Q99447); Choline/ethanolaminephosphotransferase 1 (CEPT1, Q9Y6K0); Choline kinase alpha (CHKA, P35790); Choline-phosphate cytidylyltransferase A (PCYT1A, P49585)

Metabolites:
Adenosine diphosphate; Adenosine triphosphate; CDP-Choline; CDP-Ethanolamine; Carbon dioxide; Choline; Cytidine monophosphate; Cytidine triphosphate; DG(22:5(7Z,10Z,13Z,16Z,19Z)/18:2(9Z,12Z)/0:0); Ethanolamine; Hydrogen Ion; O-Phosphoethanolamine; PC(22:5(7Z,10Z,13Z,16Z,19Z)/18:2(9Z,12Z)); PE(22:5(7Z,10Z,13Z,16Z,19Z)/18:2(9Z,12Z)); PE-NMe(22:5(7Z,10Z,13Z,16Z,19Z)/18:2(9Z,12Z)); PE-NMe2(22:5(7Z,10Z,13Z,16Z,19Z)/18:2(9Z,12Z)); PS(22:5(7Z,10Z,13Z,16Z,19Z)/18:2(9Z,12Z)); Phosphorylcholine; Pyrophosphate; S-Adenosylhomocysteine; S-Adenosylmethionine

References:
PMID 19915674, PMID 22791820, PMID 10893425, PMID 24387990, PMID 24387991, PMID 7918629, PMID 9083101, PMID 14702039